Water-water cycle in an organism or community that the file does not name (part 25 of 47)
Subsystem of Model Exported from COBRA Toolbox (emilpaulitz/PCM), a genome-scale metabolic model of an organism or community that the file does not name. It holds 1231 reactions and 67 genes.

711. photosystem II (PSII_h_EXP_449), EC 1.10.3.9
   2 H2O, water [chloroplast] + 4 H+, proton [chloroplast] + 4 Photon [chloroplast] + 2 Plastoquinone-9 [chloroplast] + 0.0101535 prot_G00236 [chloroplast] + 0.00851752 prot_G00247 [chloroplast] + 0.0043989 prot_G00294 [chloroplast] + 0.00585607 prot_G00357 [chloroplast] + 0.00411388 prot_G00602 [chloroplast] + 0.00354605 prot_G00645 [chloroplast] + 0.00334461 prot_G00899 [chloroplast] + 0.00747528 prot_G01087 [chloroplast] + 0.0106338 prot_G01424 [chloroplast] + 0.0033811 prot_G01701 [chloroplast] + 0.0118793 prot_G01704 [chloroplast] + 0.0170967 prot_G01712 [chloroplast] + 0.0266649 prot_G01748 [chloroplast] + 0.0144323 prot_P56761 [chloroplast] + 0.00342562 prot_P56779 [chloroplast] + 0.00150243 prot_P56781 [chloroplast] + 0.0025454 prot_P56782 [chloroplast] + 0.00239724 prot_P56790 [chloroplast] + 0.00163125 prot_P60129 [chloroplast] + 0.00139477 prot_P61839 [chloroplast] + 0.00161446 prot_P62095 [chloroplast] + 0.00152104 prot_P62100 [chloroplast] + 0.00138054 prot_P62109 [chloroplast] + 0.00172321 prot_P62113 [chloroplast] -> O2, oxygen [chloroplast] + 4 H+, proton [thylakoidLumen] + 2 Plastoquinol-9 [chloroplast]
   Genes: ATSah_0_CG10040 and ATSah_0_CG10210 and ATSah_0_CG10880 and ATSah_0_CG10890 and ATSah_0_1G15510 and ATSah_0_1G42560 and ATSah_0_1G60130 and ATSah_0_1G70900 and ATSah_0_2G15380 and ATSah_0_2G30860 and ATSah_0_3G30240 and ATSah_0_4G14820 and ATSah_0_5G64760 and AtCg00070 and AtCg00080 and AtCg00220 and AtCg00270 and AtCg00300 and AtCg00550 and AtCg00560 and AtCg00570 and AtCg00580 and AtCg00690 and AtCg00700
   KEGG R09503; MetaNetX MNXR112923

712. photosystem II (PSII_h_EXP_45), EC 1.10.3.9
   2 H2O, water [chloroplast] + 4 H+, proton [chloroplast] + 4 Photon [chloroplast] + 2 Plastoquinone-9 [chloroplast] + 0.0101535 prot_G00236 [chloroplast] + 0.00851752 prot_G00247 [chloroplast] + 0.0043989 prot_G00294 [chloroplast] + 0.00585607 prot_G00357 [chloroplast] + 0.00411388 prot_G00602 [chloroplast] + 0.00354605 prot_G00645 [chloroplast] + 0.00334461 prot_G00899 [chloroplast] + 0.00721216 prot_G00996 [chloroplast] + 0.0106338 prot_G01424 [chloroplast] + 0.0033811 prot_G01673 [chloroplast] + 0.0118793 prot_G01693 [chloroplast] + 0.0170967 prot_G01712 [chloroplast] + 0.0266649 prot_G01722 [chloroplast] + 0.0144323 prot_P56761 [chloroplast] + 0.00342562 prot_P56779 [chloroplast] + 0.00150243 prot_P56781 [chloroplast] + 0.0025454 prot_P56782 [chloroplast] + 0.00239724 prot_P56790 [chloroplast] + 0.00163125 prot_P60129 [chloroplast] + 0.00139477 prot_P61839 [chloroplast] + 0.00161446 prot_P62095 [chloroplast] + 0.00152104 prot_P62100 [chloroplast] + 0.00138054 prot_P62109 [chloroplast] + 0.00172321 prot_P62113 [chloroplast] -> O2, oxygen [chloroplast] + 4 H+, proton [thylakoidLumen] + 2 Plastoquinol-9 [chloroplast]
   Genes: ATSah_0_CG10620 and ATSah_0_CG10880 and ATSah_0_CG11100 and ATSah_0_CG11420 and ATSah_0_1G15510 and ATSah_0_1G42560 and ATSah_0_1G60130 and ATSah_0_1G70900 and ATSah_0_2G15380 and ATSah_0_2G30860 and ATSah_0_3G30240 and ATSah_0_4G29200 and ATSah_0_5G64760 and AtCg00070 and AtCg00080 and AtCg00220 and AtCg00270 and AtCg00300 and AtCg00550 and AtCg00560 and AtCg00570 and AtCg00580 and AtCg00690 and AtCg00700
   KEGG R09503; MetaNetX MNXR112923

713. photosystem II (PSII_h_EXP_450), EC 1.10.3.9
   2 H2O, water [chloroplast] + 4 H+, proton [chloroplast] + 4 Photon [chloroplast] + 2 Plastoquinone-9 [chloroplast] + 0.0101535 prot_G00236 [chloroplast] + 0.00851752 prot_G00247 [chloroplast] + 0.0043989 prot_G00294 [chloroplast] + 0.00585607 prot_G00357 [chloroplast] + 0.00411388 prot_G00602 [chloroplast] + 0.00354605 prot_G00645 [chloroplast] + 0.00334461 prot_G00899 [chloroplast] + 0.0105954 prot_G00948 [chloroplast] + 0.00721216 prot_G00996 [chloroplast] + 0.0170967 prot_G01606 [chloroplast] + 0.0033811 prot_G01673 [chloroplast] + 0.0118793 prot_G01719 [chloroplast] + 0.0266649 prot_G01737 [chloroplast] + 0.0144323 prot_P56761 [chloroplast] + 0.00342562 prot_P56779 [chloroplast] + 0.00150243 prot_P56781 [chloroplast] + 0.0025454 prot_P56782 [chloroplast] + 0.00239724 prot_P56790 [chloroplast] + 0.00163125 prot_P60129 [chloroplast] + 0.00139477 prot_P61839 [chloroplast] + 0.00161446 prot_P62095 [chloroplast] + 0.00152104 prot_P62100 [chloroplast] + 0.00138054 prot_P62109 [chloroplast] + 0.00172321 prot_P62113 [chloroplast] -> O2, oxygen [chloroplast] + 4 H+, proton [thylakoidLumen] + 2 Plastoquinol-9 [chloroplast]
   Genes: ATSah_0_CG10660 and ATSah_0_CG11090 and ATSah_0_CG11100 and ATSah_0_CG11620 and ATSah_0_1G15510 and ATSah_0_1G42560 and ATSah_0_1G60130 and ATSah_0_1G70900 and ATSah_0_2G15380 and ATSah_0_2G30860 and ATSah_0_3G30240 and ATSah_0_3G46130 and ATSah_0_4G29200 and AtCg00070 and AtCg00080 and AtCg00220 and AtCg00270 and AtCg00300 and AtCg00550 and AtCg00560 and AtCg00570 and AtCg00580 and AtCg00690 and AtCg00700
   KEGG R09503; MetaNetX MNXR112923

714. photosystem II (PSII_h_EXP_451), EC 1.10.3.9
   2 H2O, water [chloroplast] + 4 H+, proton [chloroplast] + 4 Photon [chloroplast] + 2 Plastoquinone-9 [chloroplast] + 0.0101535 prot_G00236 [chloroplast] + 0.00851752 prot_G00247 [chloroplast] + 0.0043989 prot_G00294 [chloroplast] + 0.00585607 prot_G00357 [chloroplast] + 0.00411388 prot_G00602 [chloroplast] + 0.00354605 prot_G00645 [chloroplast] + 0.00334461 prot_G00899 [chloroplast] + 0.0105954 prot_G00948 [chloroplast] + 0.00721216 prot_G00996 [chloroplast] + 0.0170967 prot_G01606 [chloroplast] + 0.0033811 prot_G01673 [chloroplast] + 0.0118793 prot_G01719 [chloroplast] + 0.0266649 prot_G01722 [chloroplast] + 0.0144323 prot_P56761 [chloroplast] + 0.00342562 prot_P56779 [chloroplast] + 0.00150243 prot_P56781 [chloroplast] + 0.0025454 prot_P56782 [chloroplast] + 0.00239724 prot_P56790 [chloroplast] + 0.00163125 prot_P60129 [chloroplast] + 0.00139477 prot_P61839 [chloroplast] + 0.00161446 prot_P62095 [chloroplast] + 0.00152104 prot_P62100 [chloroplast] + 0.00138054 prot_P62109 [chloroplast] + 0.00172321 prot_P62113 [chloroplast] -> O2, oxygen [chloroplast] + 4 H+, proton [thylakoidLumen] + 2 Plastoquinol-9 [chloroplast]
   Genes: ATSah_0_CG10620 and ATSah_0_CG11090 and ATSah_0_CG11100 and ATSah_0_CG11620 and ATSah_0_1G15510 and ATSah_0_1G42560 and ATSah_0_1G60130 and ATSah_0_1G70900 and ATSah_0_2G15380 and ATSah_0_2G30860 and ATSah_0_3G30240 and ATSah_0_3G46130 and ATSah_0_4G29200 and AtCg00070 and AtCg00080 and AtCg00220 and AtCg00270 and AtCg00300 and AtCg00550 and AtCg00560 and AtCg00570 and AtCg00580 and AtCg00690 and AtCg00700
   KEGG R09503; MetaNetX MNXR112923

715. photosystem II (PSII_h_EXP_452), EC 1.10.3.9
   2 H2O, water [chloroplast] + 4 H+, proton [chloroplast] + 4 Photon [chloroplast] + 2 Plastoquinone-9 [chloroplast] + 0.0101535 prot_G00236 [chloroplast] + 0.00851752 prot_G00247 [chloroplast] + 0.0043989 prot_G00294 [chloroplast] + 0.00585607 prot_G00357 [chloroplast] + 0.00411388 prot_G00602 [chloroplast] + 0.00354605 prot_G00645 [chloroplast] + 0.00334461 prot_G00899 [chloroplast] + 0.0105954 prot_G00948 [chloroplast] + 0.00721216 prot_G00996 [chloroplast] + 0.0170967 prot_G01606 [chloroplast] + 0.0266649 prot_G01623 [chloroplast] + 0.0033811 prot_G01673 [chloroplast] + 0.0118793 prot_G01719 [chloroplast] + 0.0144323 prot_P56761 [chloroplast] + 0.00342562 prot_P56779 [chloroplast] + 0.00150243 prot_P56781 [chloroplast] + 0.0025454 prot_P56782 [chloroplast] + 0.00239724 prot_P56790 [chloroplast] + 0.00163125 prot_P60129 [chloroplast] + 0.00139477 prot_P61839 [chloroplast] + 0.00161446 prot_P62095 [chloroplast] + 0.00152104 prot_P62100 [chloroplast] + 0.00138054 prot_P62109 [chloroplast] + 0.00172321 prot_P62113 [chloroplast] -> O2, oxygen [chloroplast] + 4 H+, proton [thylakoidLumen] + 2 Plastoquinol-9 [chloroplast]
   Genes: ATSah_0_CG10560 and ATSah_0_CG11090 and ATSah_0_CG11100 and ATSah_0_CG11620 and ATSah_0_1G15510 and ATSah_0_1G42560 and ATSah_0_1G60130 and ATSah_0_1G70900 and ATSah_0_2G15380 and ATSah_0_2G30860 and ATSah_0_3G30240 and ATSah_0_3G46130 and ATSah_0_4G29200 and AtCg00070 and AtCg00080 and AtCg00220 and AtCg00270 and AtCg00300 and AtCg00550 and AtCg00560 and AtCg00570 and AtCg00580 and AtCg00690 and AtCg00700
   KEGG R09503; MetaNetX MNXR112923

716. photosystem II (PSII_h_EXP_453), EC 1.10.3.9
   2 H2O, water [chloroplast] + 4 H+, proton [chloroplast] + 4 Photon [chloroplast] + 2 Plastoquinone-9 [chloroplast] + 0.0101535 prot_G00236 [chloroplast] + 0.00851752 prot_G00247 [chloroplast] + 0.0043989 prot_G00294 [chloroplast] + 0.00585607 prot_G00357 [chloroplast] + 0.00411388 prot_G00602 [chloroplast] + 0.00354605 prot_G00645 [chloroplast] + 0.00334461 prot_G00899 [chloroplast] + 0.0105954 prot_G00948 [chloroplast] + 0.00721216 prot_G00996 [chloroplast] + 0.0033811 prot_G01591 [chloroplast] + 0.0170967 prot_G01606 [chloroplast] + 0.0118793 prot_G01719 [chloroplast] + 0.0266649 prot_G01737 [chloroplast] + 0.0144323 prot_P56761 [chloroplast] + 0.00342562 prot_P56779 [chloroplast] + 0.00150243 prot_P56781 [chloroplast] + 0.0025454 prot_P56782 [chloroplast] + 0.00239724 prot_P56790 [chloroplast] + 0.00163125 prot_P60129 [chloroplast] + 0.00139477 prot_P61839 [chloroplast] + 0.00161446 prot_P62095 [chloroplast] + 0.00152104 prot_P62100 [chloroplast] + 0.00138054 prot_P62109 [chloroplast] + 0.00172321 prot_P62113 [chloroplast] -> O2, oxygen [chloroplast] + 4 H+, proton [thylakoidLumen] + 2 Plastoquinol-9 [chloroplast]
   Genes: ATSah_0_CG10660 and ATSah_0_CG10990 and ATSah_0_CG11090 and ATSah_0_CG11620 and ATSah_0_1G15510 and ATSah_0_1G42560 and ATSah_0_1G60130 and ATSah_0_1G70900 and ATSah_0_2G15380 and ATSah_0_2G30860 and ATSah_0_3G30240 and ATSah_0_3G46130 and ATSah_0_4G29200 and AtCg00070 and AtCg00080 and AtCg00220 and AtCg00270 and AtCg00300 and AtCg00550 and AtCg00560 and AtCg00570 and AtCg00580 and AtCg00690 and AtCg00700
   KEGG R09503; MetaNetX MNXR112923

717. photosystem II (PSII_h_EXP_454), EC 1.10.3.9
   2 H2O, water [chloroplast] + 4 H+, proton [chloroplast] + 4 Photon [chloroplast] + 2 Plastoquinone-9 [chloroplast] + 0.0101535 prot_G00236 [chloroplast] + 0.00851752 prot_G00247 [chloroplast] + 0.0043989 prot_G00294 [chloroplast] + 0.00585607 prot_G00357 [chloroplast] + 0.00411388 prot_G00602 [chloroplast] + 0.00354605 prot_G00645 [chloroplast] + 0.00334461 prot_G00899 [chloroplast] + 0.0105954 prot_G00948 [chloroplast] + 0.00721216 prot_G00996 [chloroplast] + 0.0170967 prot_G01637 [chloroplast] + 0.0033811 prot_G01673 [chloroplast] + 0.0118793 prot_G01719 [chloroplast] + 0.0266649 prot_G01737 [chloroplast] + 0.0144323 prot_P56761 [chloroplast] + 0.00342562 prot_P56779 [chloroplast] + 0.00150243 prot_P56781 [chloroplast] + 0.0025454 prot_P56782 [chloroplast] + 0.00239724 prot_P56790 [chloroplast] + 0.00163125 prot_P60129 [chloroplast] + 0.00139477 prot_P61839 [chloroplast] + 0.00161446 prot_P62095 [chloroplast] + 0.00152104 prot_P62100 [chloroplast] + 0.00138054 prot_P62109 [chloroplast] + 0.00172321 prot_P62113 [chloroplast] -> O2, oxygen [chloroplast] + 4 H+, proton [thylakoidLumen] + 2 Plastoquinol-9 [chloroplast]
   Genes: ATSah_0_CG10660 and ATSah_0_CG10980 and ATSah_0_CG11100 and ATSah_0_CG11620 and ATSah_0_1G15510 and ATSah_0_1G42560 and ATSah_0_1G60130 and ATSah_0_1G70900 and ATSah_0_2G15380 and ATSah_0_2G30860 and ATSah_0_3G30240 and ATSah_0_3G46130 and ATSah_0_4G29200 and AtCg00070 and AtCg00080 and AtCg00220 and AtCg00270 and AtCg00300 and AtCg00550 and AtCg00560 and AtCg00570 and AtCg00580 and AtCg00690 and AtCg00700
   KEGG R09503; MetaNetX MNXR112923

718. photosystem II (PSII_h_EXP_455), EC 1.10.3.9
   2 H2O, water [chloroplast] + 4 H+, proton [chloroplast] + 4 Photon [chloroplast] + 2 Plastoquinone-9 [chloroplast] + 0.0101535 prot_G00236 [chloroplast] + 0.00851752 prot_G00247 [chloroplast] + 0.0043989 prot_G00294 [chloroplast] + 0.00585607 prot_G00357 [chloroplast] + 0.00411388 prot_G00602 [chloroplast] + 0.00354605 prot_G00645 [chloroplast] + 0.00334461 prot_G00899 [chloroplast] + 0.0105954 prot_G00948 [chloroplast] + 0.00721216 prot_G00996 [chloroplast] + 0.0033811 prot_G01591 [chloroplast] + 0.0170967 prot_G01606 [chloroplast] + 0.0118793 prot_G01719 [chloroplast] + 0.0266649 prot_G01722 [chloroplast] + 0.0144323 prot_P56761 [chloroplast] + 0.00342562 prot_P56779 [chloroplast] + 0.00150243 prot_P56781 [chloroplast] + 0.0025454 prot_P56782 [chloroplast] + 0.00239724 prot_P56790 [chloroplast] + 0.00163125 prot_P60129 [chloroplast] + 0.00139477 prot_P61839 [chloroplast] + 0.00161446 prot_P62095 [chloroplast] + 0.00152104 prot_P62100 [chloroplast] + 0.00138054 prot_P62109 [chloroplast] + 0.00172321 prot_P62113 [chloroplast] -> O2, oxygen [chloroplast] + 4 H+, proton [thylakoidLumen] + 2 Plastoquinol-9 [chloroplast]
   Genes: ATSah_0_CG10620 and ATSah_0_CG10990 and ATSah_0_CG11090 and ATSah_0_CG11620 and ATSah_0_1G15510 and ATSah_0_1G42560 and ATSah_0_1G60130 and ATSah_0_1G70900 and ATSah_0_2G15380 and ATSah_0_2G30860 and ATSah_0_3G30240 and ATSah_0_3G46130 and ATSah_0_4G29200 and AtCg00070 and AtCg00080 and AtCg00220 and AtCg00270 and AtCg00300 and AtCg00550 and AtCg00560 and AtCg00570 and AtCg00580 and AtCg00690 and AtCg00700
   KEGG R09503; MetaNetX MNXR112923

719. photosystem II (PSII_h_EXP_456), EC 1.10.3.9
   2 H2O, water [chloroplast] + 4 H+, proton [chloroplast] + 4 Photon [chloroplast] + 2 Plastoquinone-9 [chloroplast] + 0.0101535 prot_G00236 [chloroplast] + 0.00851752 prot_G00247 [chloroplast] + 0.0043989 prot_G00294 [chloroplast] + 0.00585607 prot_G00357 [chloroplast] + 0.00411388 prot_G00602 [chloroplast] + 0.00354605 prot_G00645 [chloroplast] + 0.00334461 prot_G00899 [chloroplast] + 0.0105954 prot_G00948 [chloroplast] + 0.00721216 prot_G00996 [chloroplast] + 0.0170967 prot_G01637 [chloroplast] + 0.0033811 prot_G01673 [chloroplast] + 0.0118793 prot_G01719 [chloroplast] + 0.0266649 prot_G01722 [chloroplast] + 0.0144323 prot_P56761 [chloroplast] + 0.00342562 prot_P56779 [chloroplast] + 0.00150243 prot_P56781 [chloroplast] + 0.0025454 prot_P56782 [chloroplast] + 0.00239724 prot_P56790 [chloroplast] + 0.00163125 prot_P60129 [chloroplast] + 0.00139477 prot_P61839 [chloroplast] + 0.00161446 prot_P62095 [chloroplast] + 0.00152104 prot_P62100 [chloroplast] + 0.00138054 prot_P62109 [chloroplast] + 0.00172321 prot_P62113 [chloroplast] -> O2, oxygen [chloroplast] + 4 H+, proton [thylakoidLumen] + 2 Plastoquinol-9 [chloroplast]
   Genes: ATSah_0_CG10620 and ATSah_0_CG10980 and ATSah_0_CG11100 and ATSah_0_CG11620 and ATSah_0_1G15510 and ATSah_0_1G42560 and ATSah_0_1G60130 and ATSah_0_1G70900 and ATSah_0_2G15380 and ATSah_0_2G30860 and ATSah_0_3G30240 and ATSah_0_3G46130 and ATSah_0_4G29200 and AtCg00070 and AtCg00080 and AtCg00220 and AtCg00270 and AtCg00300 and AtCg00550 and AtCg00560 and AtCg00570 and AtCg00580 and AtCg00690 and AtCg00700
   KEGG R09503; MetaNetX MNXR112923

720. photosystem II (PSII_h_EXP_457), EC 1.10.3.9
   2 H2O, water [chloroplast] + 4 H+, proton [chloroplast] + 4 Photon [chloroplast] + 2 Plastoquinone-9 [chloroplast] + 0.0101535 prot_G00236 [chloroplast] + 0.00851752 prot_G00247 [chloroplast] + 0.0043989 prot_G00294 [chloroplast] + 0.00585607 prot_G00357 [chloroplast] + 0.00411388 prot_G00602 [chloroplast] + 0.00354605 prot_G00645 [chloroplast] + 0.00334461 prot_G00899 [chloroplast] + 0.0105954 prot_G00948 [chloroplast] + 0.00721216 prot_G00996 [chloroplast] + 0.0266649 prot_G01579 [chloroplast] + 0.0170967 prot_G01606 [chloroplast] + 0.0033811 prot_G01673 [chloroplast] + 0.0118793 prot_G01719 [chloroplast] + 0.0144323 prot_P56761 [chloroplast] + 0.00342562 prot_P56779 [chloroplast] + 0.00150243 prot_P56781 [chloroplast] + 0.0025454 prot_P56782 [chloroplast] + 0.00239724 prot_P56790 [chloroplast] + 0.00163125 prot_P60129 [chloroplast] + 0.00139477 prot_P61839 [chloroplast] + 0.00161446 prot_P62095 [chloroplast] + 0.00152104 prot_P62100 [chloroplast] + 0.00138054 prot_P62109 [chloroplast] + 0.00172321 prot_P62113 [chloroplast] -> O2, oxygen [chloroplast] + 4 H+, proton [thylakoidLumen] + 2 Plastoquinol-9 [chloroplast]
   Genes: ATSah_0_CG10480 and ATSah_0_CG11090 and ATSah_0_CG11100 and ATSah_0_CG11620 and ATSah_0_1G15510 and ATSah_0_1G42560 and ATSah_0_1G60130 and ATSah_0_1G70900 and ATSah_0_2G15380 and ATSah_0_2G30860 and ATSah_0_3G30240 and ATSah_0_3G46130 and ATSah_0_4G29200 and AtCg00070 and AtCg00080 and AtCg00220 and AtCg00270 and AtCg00300 and AtCg00550 and AtCg00560 and AtCg00570 and AtCg00580 and AtCg00690 and AtCg00700
   KEGG R09503; MetaNetX MNXR112923

721. photosystem II (PSII_h_EXP_458), EC 1.10.3.9
   2 H2O, water [chloroplast] + 4 H+, proton [chloroplast] + 4 Photon [chloroplast] + 2 Plastoquinone-9 [chloroplast] + 0.0101535 prot_G00236 [chloroplast] + 0.00851752 prot_G00247 [chloroplast] + 0.0043989 prot_G00294 [chloroplast] + 0.00585607 prot_G00357 [chloroplast] + 0.00411388 prot_G00602 [chloroplast] + 0.00354605 prot_G00645 [chloroplast] + 0.00334461 prot_G00899 [chloroplast] + 0.0105954 prot_G00948 [chloroplast] + 0.00721216 prot_G00996 [chloroplast] + 0.0170967 prot_G01606 [chloroplast] + 0.0033811 prot_G01673 [chloroplast] + 0.0118793 prot_G01693 [chloroplast] + 0.0266649 prot_G01737 [chloroplast] + 0.0144323 prot_P56761 [chloroplast] + 0.00342562 prot_P56779 [chloroplast] + 0.00150243 prot_P56781 [chloroplast] + 0.0025454 prot_P56782 [chloroplast] + 0.00239724 prot_P56790 [chloroplast] + 0.00163125 prot_P60129 [chloroplast] + 0.00139477 prot_P61839 [chloroplast] + 0.00161446 prot_P62095 [chloroplast] + 0.00152104 prot_P62100 [chloroplast] + 0.00138054 prot_P62109 [chloroplast] + 0.00172321 prot_P62113 [chloroplast] -> O2, oxygen [chloroplast] + 4 H+, proton [thylakoidLumen] + 2 Plastoquinol-9 [chloroplast]
   Genes: ATSah_0_CG10660 and ATSah_0_CG11090 and ATSah_0_CG11100 and ATSah_0_CG11420 and ATSah_0_1G15510 and ATSah_0_1G42560 and ATSah_0_1G60130 and ATSah_0_1G70900 and ATSah_0_2G15380 and ATSah_0_2G30860 and ATSah_0_3G30240 and ATSah_0_3G46130 and ATSah_0_4G29200 and AtCg00070 and AtCg00080 and AtCg00220 and AtCg00270 and AtCg00300 and AtCg00550 and AtCg00560 and AtCg00570 and AtCg00580 and AtCg00690 and AtCg00700
   KEGG R09503; MetaNetX MNXR112923

722. photosystem II (PSII_h_EXP_459), EC 1.10.3.9
   2 H2O, water [chloroplast] + 4 H+, proton [chloroplast] + 4 Photon [chloroplast] + 2 Plastoquinone-9 [chloroplast] + 0.0101535 prot_G00236 [chloroplast] + 0.00851752 prot_G00247 [chloroplast] + 0.0043989 prot_G00294 [chloroplast] + 0.00585607 prot_G00357 [chloroplast] + 0.00411388 prot_G00602 [chloroplast] + 0.00354605 prot_G00645 [chloroplast] + 0.00334461 prot_G00899 [chloroplast] + 0.0105954 prot_G00948 [chloroplast] + 0.00721216 prot_G00996 [chloroplast] + 0.0170967 prot_G01606 [chloroplast] + 0.0033811 prot_G01701 [chloroplast] + 0.0118793 prot_G01719 [chloroplast] + 0.0266649 prot_G01737 [chloroplast] + 0.0144323 prot_P56761 [chloroplast] + 0.00342562 prot_P56779 [chloroplast] + 0.00150243 prot_P56781 [chloroplast] + 0.0025454 prot_P56782 [chloroplast] + 0.00239724 prot_P56790 [chloroplast] + 0.00163125 prot_P60129 [chloroplast] + 0.00139477 prot_P61839 [chloroplast] + 0.00161446 prot_P62095 [chloroplast] + 0.00152104 prot_P62100 [chloroplast] + 0.00138054 prot_P62109 [chloroplast] + 0.00172321 prot_P62113 [chloroplast] -> O2, oxygen [chloroplast] + 4 H+, proton [thylakoidLumen] + 2 Plastoquinol-9 [chloroplast]
   Genes: ATSah_0_CG10660 and ATSah_0_CG10890 and ATSah_0_CG11090 and ATSah_0_CG11620 and ATSah_0_1G15510 and ATSah_0_1G42560 and ATSah_0_1G60130 and ATSah_0_1G70900 and ATSah_0_2G15380 and ATSah_0_2G30860 and ATSah_0_3G30240 and ATSah_0_3G46130 and ATSah_0_4G29200 and AtCg00070 and AtCg00080 and AtCg00220 and AtCg00270 and AtCg00300 and AtCg00550 and AtCg00560 and AtCg00570 and AtCg00580 and AtCg00690 and AtCg00700
   KEGG R09503; MetaNetX MNXR112923

723. photosystem II (PSII_h_EXP_46), EC 1.10.3.9
   2 H2O, water [chloroplast] + 4 H+, proton [chloroplast] + 4 Photon [chloroplast] + 2 Plastoquinone-9 [chloroplast] + 0.0101535 prot_G00236 [chloroplast] + 0.00851752 prot_G00247 [chloroplast] + 0.0043989 prot_G00294 [chloroplast] + 0.00585607 prot_G00357 [chloroplast] + 0.00411388 prot_G00602 [chloroplast] + 0.00354605 prot_G00645 [chloroplast] + 0.00334461 prot_G00899 [chloroplast] + 0.00721216 prot_G00996 [chloroplast] + 0.0106338 prot_G01424 [chloroplast] + 0.0170967 prot_G01606 [chloroplast] + 0.0033811 prot_G01673 [chloroplast] + 0.0118793 prot_G01719 [chloroplast] + 0.0266649 prot_G01748 [chloroplast] + 0.0144323 prot_P56761 [chloroplast] + 0.00342562 prot_P56779 [chloroplast] + 0.00150243 prot_P56781 [chloroplast] + 0.0025454 prot_P56782 [chloroplast] + 0.00239724 prot_P56790 [chloroplast] + 0.00163125 prot_P60129 [chloroplast] + 0.00139477 prot_P61839 [chloroplast] + 0.00161446 prot_P62095 [chloroplast] + 0.00152104 prot_P62100 [chloroplast] + 0.00138054 prot_P62109 [chloroplast] + 0.00172321 prot_P62113 [chloroplast] -> O2, oxygen [chloroplast] + 4 H+, proton [thylakoidLumen] + 2 Plastoquinol-9 [chloroplast]
   Genes: ATSah_0_CG10210 and ATSah_0_CG11090 and ATSah_0_CG11100 and ATSah_0_CG11620 and ATSah_0_1G15510 and ATSah_0_1G42560 and ATSah_0_1G60130 and ATSah_0_1G70900 and ATSah_0_2G15380 and ATSah_0_2G30860 and ATSah_0_3G30240 and ATSah_0_4G29200 and ATSah_0_5G64760 and AtCg00070 and AtCg00080 and AtCg00220 and AtCg00270 and AtCg00300 and AtCg00550 and AtCg00560 and AtCg00570 and AtCg00580 and AtCg00690 and AtCg00700
   KEGG R09503; MetaNetX MNXR112923

724. photosystem II (PSII_h_EXP_460), EC 1.10.3.9
   2 H2O, water [chloroplast] + 4 H+, proton [chloroplast] + 4 Photon [chloroplast] + 2 Plastoquinone-9 [chloroplast] + 0.0101535 prot_G00236 [chloroplast] + 0.00851752 prot_G00247 [chloroplast] + 0.0043989 prot_G00294 [chloroplast] + 0.00585607 prot_G00357 [chloroplast] + 0.00411388 prot_G00602 [chloroplast] + 0.00354605 prot_G00645 [chloroplast] + 0.00334461 prot_G00899 [chloroplast] + 0.0105954 prot_G00948 [chloroplast] + 0.00721216 prot_G00996 [chloroplast] + 0.0033811 prot_G01673 [chloroplast] + 0.0170967 prot_G01712 [chloroplast] + 0.0118793 prot_G01719 [chloroplast] + 0.0266649 prot_G01737 [chloroplast] + 0.0144323 prot_P56761 [chloroplast] + 0.00342562 prot_P56779 [chloroplast] + 0.00150243 prot_P56781 [chloroplast] + 0.0025454 prot_P56782 [chloroplast] + 0.00239724 prot_P56790 [chloroplast] + 0.00163125 prot_P60129 [chloroplast] + 0.00139477 prot_P61839 [chloroplast] + 0.00161446 prot_P62095 [chloroplast] + 0.00152104 prot_P62100 [chloroplast] + 0.00138054 prot_P62109 [chloroplast] + 0.00172321 prot_P62113 [chloroplast] -> O2, oxygen [chloroplast] + 4 H+, proton [thylakoidLumen] + 2 Plastoquinol-9 [chloroplast]
   Genes: ATSah_0_CG10660 and ATSah_0_CG10880 and ATSah_0_CG11100 and ATSah_0_CG11620 and ATSah_0_1G15510 and ATSah_0_1G42560 and ATSah_0_1G60130 and ATSah_0_1G70900 and ATSah_0_2G15380 and ATSah_0_2G30860 and ATSah_0_3G30240 and ATSah_0_3G46130 and ATSah_0_4G29200 and AtCg00070 and AtCg00080 and AtCg00220 and AtCg00270 and AtCg00300 and AtCg00550 and AtCg00560 and AtCg00570 and AtCg00580 and AtCg00690 and AtCg00700
   KEGG R09503; MetaNetX MNXR112923

725. photosystem II (PSII_h_EXP_461), EC 1.10.3.9
   2 H2O, water [chloroplast] + 4 H+, proton [chloroplast] + 4 Photon [chloroplast] + 2 Plastoquinone-9 [chloroplast] + 0.0101535 prot_G00236 [chloroplast] + 0.00851752 prot_G00247 [chloroplast] + 0.0043989 prot_G00294 [chloroplast] + 0.00585607 prot_G00357 [chloroplast] + 0.00411388 prot_G00602 [chloroplast] + 0.00354605 prot_G00645 [chloroplast] + 0.00334461 prot_G00899 [chloroplast] + 0.0105954 prot_G00948 [chloroplast] + 0.00721216 prot_G00996 [chloroplast] + 0.0033811 prot_G01591 [chloroplast] + 0.0170967 prot_G01606 [chloroplast] + 0.0266649 prot_G01623 [chloroplast] + 0.0118793 prot_G01719 [chloroplast] + 0.0144323 prot_P56761 [chloroplast] + 0.00342562 prot_P56779 [chloroplast] + 0.00150243 prot_P56781 [chloroplast] + 0.0025454 prot_P56782 [chloroplast] + 0.00239724 prot_P56790 [chloroplast] + 0.00163125 prot_P60129 [chloroplast] + 0.00139477 prot_P61839 [chloroplast] + 0.00161446 prot_P62095 [chloroplast] + 0.00152104 prot_P62100 [chloroplast] + 0.00138054 prot_P62109 [chloroplast] + 0.00172321 prot_P62113 [chloroplast] -> O2, oxygen [chloroplast] + 4 H+, proton [thylakoidLumen] + 2 Plastoquinol-9 [chloroplast]
   Genes: ATSah_0_CG10560 and ATSah_0_CG10990 and ATSah_0_CG11090 and ATSah_0_CG11620 and ATSah_0_1G15510 and ATSah_0_1G42560 and ATSah_0_1G60130 and ATSah_0_1G70900 and ATSah_0_2G15380 and ATSah_0_2G30860 and ATSah_0_3G30240 and ATSah_0_3G46130 and ATSah_0_4G29200 and AtCg00070 and AtCg00080 and AtCg00220 and AtCg00270 and AtCg00300 and AtCg00550 and AtCg00560 and AtCg00570 and AtCg00580 and AtCg00690 and AtCg00700
   KEGG R09503; MetaNetX MNXR112923

726. photosystem II (PSII_h_EXP_462), EC 1.10.3.9
   2 H2O, water [chloroplast] + 4 H+, proton [chloroplast] + 4 Photon [chloroplast] + 2 Plastoquinone-9 [chloroplast] + 0.0101535 prot_G00236 [chloroplast] + 0.00851752 prot_G00247 [chloroplast] + 0.0043989 prot_G00294 [chloroplast] + 0.00585607 prot_G00357 [chloroplast] + 0.00411388 prot_G00602 [chloroplast] + 0.00354605 prot_G00645 [chloroplast] + 0.00334461 prot_G00899 [chloroplast] + 0.0105954 prot_G00948 [chloroplast] + 0.00721216 prot_G00996 [chloroplast] + 0.0266649 prot_G01623 [chloroplast] + 0.0170967 prot_G01637 [chloroplast] + 0.0033811 prot_G01673 [chloroplast] + 0.0118793 prot_G01719 [chloroplast] + 0.0144323 prot_P56761 [chloroplast] + 0.00342562 prot_P56779 [chloroplast] + 0.00150243 prot_P56781 [chloroplast] + 0.0025454 prot_P56782 [chloroplast] + 0.00239724 prot_P56790 [chloroplast] + 0.00163125 prot_P60129 [chloroplast] + 0.00139477 prot_P61839 [chloroplast] + 0.00161446 prot_P62095 [chloroplast] + 0.00152104 prot_P62100 [chloroplast] + 0.00138054 prot_P62109 [chloroplast] + 0.00172321 prot_P62113 [chloroplast] -> O2, oxygen [chloroplast] + 4 H+, proton [thylakoidLumen] + 2 Plastoquinol-9 [chloroplast]
   Genes: ATSah_0_CG10560 and ATSah_0_CG10980 and ATSah_0_CG11100 and ATSah_0_CG11620 and ATSah_0_1G15510 and ATSah_0_1G42560 and ATSah_0_1G60130 and ATSah_0_1G70900 and ATSah_0_2G15380 and ATSah_0_2G30860 and ATSah_0_3G30240 and ATSah_0_3G46130 and ATSah_0_4G29200 and AtCg00070 and AtCg00080 and AtCg00220 and AtCg00270 and AtCg00300 and AtCg00550 and AtCg00560 and AtCg00570 and AtCg00580 and AtCg00690 and AtCg00700
   KEGG R09503; MetaNetX MNXR112923

727. photosystem II (PSII_h_EXP_463), EC 1.10.3.9
   2 H2O, water [chloroplast] + 4 H+, proton [chloroplast] + 4 Photon [chloroplast] + 2 Plastoquinone-9 [chloroplast] + 0.0101535 prot_G00236 [chloroplast] + 0.00851752 prot_G00247 [chloroplast] + 0.0043989 prot_G00294 [chloroplast] + 0.00585607 prot_G00357 [chloroplast] + 0.00411388 prot_G00602 [chloroplast] + 0.00354605 prot_G00645 [chloroplast] + 0.00334461 prot_G00899 [chloroplast] + 0.0105954 prot_G00948 [chloroplast] + 0.00721216 prot_G00996 [chloroplast] + 0.0033811 prot_G01591 [chloroplast] + 0.0170967 prot_G01637 [chloroplast] + 0.0118793 prot_G01719 [chloroplast] + 0.0266649 prot_G01737 [chloroplast] + 0.0144323 prot_P56761 [chloroplast] + 0.00342562 prot_P56779 [chloroplast] + 0.00150243 prot_P56781 [chloroplast] + 0.0025454 prot_P56782 [chloroplast] + 0.00239724 prot_P56790 [chloroplast] + 0.00163125 prot_P60129 [chloroplast] + 0.00139477 prot_P61839 [chloroplast] + 0.00161446 prot_P62095 [chloroplast] + 0.00152104 prot_P62100 [chloroplast] + 0.00138054 prot_P62109 [chloroplast] + 0.00172321 prot_P62113 [chloroplast] -> O2, oxygen [chloroplast] + 4 H+, proton [thylakoidLumen] + 2 Plastoquinol-9 [chloroplast]
   Genes: ATSah_0_CG10660 and ATSah_0_CG10980 and ATSah_0_CG10990 and ATSah_0_CG11620 and ATSah_0_1G15510 and ATSah_0_1G42560 and ATSah_0_1G60130 and ATSah_0_1G70900 and ATSah_0_2G15380 and ATSah_0_2G30860 and ATSah_0_3G30240 and ATSah_0_3G46130 and ATSah_0_4G29200 and AtCg00070 and AtCg00080 and AtCg00220 and AtCg00270 and AtCg00300 and AtCg00550 and AtCg00560 and AtCg00570 and AtCg00580 and AtCg00690 and AtCg00700
   KEGG R09503; MetaNetX MNXR112923

728. photosystem II (PSII_h_EXP_464), EC 1.10.3.9
   2 H2O, water [chloroplast] + 4 H+, proton [chloroplast] + 4 Photon [chloroplast] + 2 Plastoquinone-9 [chloroplast] + 0.0101535 prot_G00236 [chloroplast] + 0.00851752 prot_G00247 [chloroplast] + 0.0043989 prot_G00294 [chloroplast] + 0.00585607 prot_G00357 [chloroplast] + 0.00411388 prot_G00602 [chloroplast] + 0.00354605 prot_G00645 [chloroplast] + 0.00334461 prot_G00899 [chloroplast] + 0.0105954 prot_G00948 [chloroplast] + 0.00721216 prot_G00996 [chloroplast] + 0.0170967 prot_G01606 [chloroplast] + 0.0033811 prot_G01673 [chloroplast] + 0.0118793 prot_G01693 [chloroplast] + 0.0266649 prot_G01722 [chloroplast] + 0.0144323 prot_P56761 [chloroplast] + 0.00342562 prot_P56779 [chloroplast] + 0.00150243 prot_P56781 [chloroplast] + 0.0025454 prot_P56782 [chloroplast] + 0.00239724 prot_P56790 [chloroplast] + 0.00163125 prot_P60129 [chloroplast] + 0.00139477 prot_P61839 [chloroplast] + 0.00161446 prot_P62095 [chloroplast] + 0.00152104 prot_P62100 [chloroplast] + 0.00138054 prot_P62109 [chloroplast] + 0.00172321 prot_P62113 [chloroplast] -> O2, oxygen [chloroplast] + 4 H+, proton [thylakoidLumen] + 2 Plastoquinol-9 [chloroplast]
   Genes: ATSah_0_CG10620 and ATSah_0_CG11090 and ATSah_0_CG11100 and ATSah_0_CG11420 and ATSah_0_1G15510 and ATSah_0_1G42560 and ATSah_0_1G60130 and ATSah_0_1G70900 and ATSah_0_2G15380 and ATSah_0_2G30860 and ATSah_0_3G30240 and ATSah_0_3G46130 and ATSah_0_4G29200 and AtCg00070 and AtCg00080 and AtCg00220 and AtCg00270 and AtCg00300 and AtCg00550 and AtCg00560 and AtCg00570 and AtCg00580 and AtCg00690 and AtCg00700
   KEGG R09503; MetaNetX MNXR112923

729. photosystem II (PSII_h_EXP_465), EC 1.10.3.9
   2 H2O, water [chloroplast] + 4 H+, proton [chloroplast] + 4 Photon [chloroplast] + 2 Plastoquinone-9 [chloroplast] + 0.0101535 prot_G00236 [chloroplast] + 0.00851752 prot_G00247 [chloroplast] + 0.0043989 prot_G00294 [chloroplast] + 0.00585607 prot_G00357 [chloroplast] + 0.00411388 prot_G00602 [chloroplast] + 0.00354605 prot_G00645 [chloroplast] + 0.00334461 prot_G00899 [chloroplast] + 0.0105954 prot_G00948 [chloroplast] + 0.00721216 prot_G00996 [chloroplast] + 0.0170967 prot_G01606 [chloroplast] + 0.0033811 prot_G01701 [chloroplast] + 0.0118793 prot_G01719 [chloroplast] + 0.0266649 prot_G01722 [chloroplast] + 0.0144323 prot_P56761 [chloroplast] + 0.00342562 prot_P56779 [chloroplast] + 0.00150243 prot_P56781 [chloroplast] + 0.0025454 prot_P56782 [chloroplast] + 0.00239724 prot_P56790 [chloroplast] + 0.00163125 prot_P60129 [chloroplast] + 0.00139477 prot_P61839 [chloroplast] + 0.00161446 prot_P62095 [chloroplast] + 0.00152104 prot_P62100 [chloroplast] + 0.00138054 prot_P62109 [chloroplast] + 0.00172321 prot_P62113 [chloroplast] -> O2, oxygen [chloroplast] + 4 H+, proton [thylakoidLumen] + 2 Plastoquinol-9 [chloroplast]
   Genes: ATSah_0_CG10620 and ATSah_0_CG10890 and ATSah_0_CG11090 and ATSah_0_CG11620 and ATSah_0_1G15510 and ATSah_0_1G42560 and ATSah_0_1G60130 and ATSah_0_1G70900 and ATSah_0_2G15380 and ATSah_0_2G30860 and ATSah_0_3G30240 and ATSah_0_3G46130 and ATSah_0_4G29200 and AtCg00070 and AtCg00080 and AtCg00220 and AtCg00270 and AtCg00300 and AtCg00550 and AtCg00560 and AtCg00570 and AtCg00580 and AtCg00690 and AtCg00700
   KEGG R09503; MetaNetX MNXR112923

730. photosystem II (PSII_h_EXP_466), EC 1.10.3.9
   2 H2O, water [chloroplast] + 4 H+, proton [chloroplast] + 4 Photon [chloroplast] + 2 Plastoquinone-9 [chloroplast] + 0.0101535 prot_G00236 [chloroplast] + 0.00851752 prot_G00247 [chloroplast] + 0.0043989 prot_G00294 [chloroplast] + 0.00585607 prot_G00357 [chloroplast] + 0.00411388 prot_G00602 [chloroplast] + 0.00354605 prot_G00645 [chloroplast] + 0.00334461 prot_G00899 [chloroplast] + 0.0105954 prot_G00948 [chloroplast] + 0.00721216 prot_G00996 [chloroplast] + 0.0033811 prot_G01673 [chloroplast] + 0.0170967 prot_G01712 [chloroplast] + 0.0118793 prot_G01719 [chloroplast] + 0.0266649 prot_G01722 [chloroplast] + 0.0144323 prot_P56761 [chloroplast] + 0.00342562 prot_P56779 [chloroplast] + 0.00150243 prot_P56781 [chloroplast] + 0.0025454 prot_P56782 [chloroplast] + 0.00239724 prot_P56790 [chloroplast] + 0.00163125 prot_P60129 [chloroplast] + 0.00139477 prot_P61839 [chloroplast] + 0.00161446 prot_P62095 [chloroplast] + 0.00152104 prot_P62100 [chloroplast] + 0.00138054 prot_P62109 [chloroplast] + 0.00172321 prot_P62113 [chloroplast] -> O2, oxygen [chloroplast] + 4 H+, proton [thylakoidLumen] + 2 Plastoquinol-9 [chloroplast]
   Genes: ATSah_0_CG10620 and ATSah_0_CG10880 and ATSah_0_CG11100 and ATSah_0_CG11620 and ATSah_0_1G15510 and ATSah_0_1G42560 and ATSah_0_1G60130 and ATSah_0_1G70900 and ATSah_0_2G15380 and ATSah_0_2G30860 and ATSah_0_3G30240 and ATSah_0_3G46130 and ATSah_0_4G29200 and AtCg00070 and AtCg00080 and AtCg00220 and AtCg00270 and AtCg00300 and AtCg00550 and AtCg00560 and AtCg00570 and AtCg00580 and AtCg00690 and AtCg00700
   KEGG R09503; MetaNetX MNXR112923

731. photosystem II (PSII_h_EXP_467), EC 1.10.3.9
   2 H2O, water [chloroplast] + 4 H+, proton [chloroplast] + 4 Photon [chloroplast] + 2 Plastoquinone-9 [chloroplast] + 0.0101535 prot_G00236 [chloroplast] + 0.00851752 prot_G00247 [chloroplast] + 0.0043989 prot_G00294 [chloroplast] + 0.00585607 prot_G00357 [chloroplast] + 0.00411388 prot_G00602 [chloroplast] + 0.00354605 prot_G00645 [chloroplast] + 0.00334461 prot_G00899 [chloroplast] + 0.0105954 prot_G00948 [chloroplast] + 0.00721216 prot_G00996 [chloroplast] + 0.0033811 prot_G01591 [chloroplast] + 0.0170967 prot_G01637 [chloroplast] + 0.0118793 prot_G01719 [chloroplast] + 0.0266649 prot_G01722 [chloroplast] + 0.0144323 prot_P56761 [chloroplast] + 0.00342562 prot_P56779 [chloroplast] + 0.00150243 prot_P56781 [chloroplast] + 0.0025454 prot_P56782 [chloroplast] + 0.00239724 prot_P56790 [chloroplast] + 0.00163125 prot_P60129 [chloroplast] + 0.00139477 prot_P61839 [chloroplast] + 0.00161446 prot_P62095 [chloroplast] + 0.00152104 prot_P62100 [chloroplast] + 0.00138054 prot_P62109 [chloroplast] + 0.00172321 prot_P62113 [chloroplast] -> O2, oxygen [chloroplast] + 4 H+, proton [thylakoidLumen] + 2 Plastoquinol-9 [chloroplast]
   Genes: ATSah_0_CG10620 and ATSah_0_CG10980 and ATSah_0_CG10990 and ATSah_0_CG11620 and ATSah_0_1G15510 and ATSah_0_1G42560 and ATSah_0_1G60130 and ATSah_0_1G70900 and ATSah_0_2G15380 and ATSah_0_2G30860 and ATSah_0_3G30240 and ATSah_0_3G46130 and ATSah_0_4G29200 and AtCg00070 and AtCg00080 and AtCg00220 and AtCg00270 and AtCg00300 and AtCg00550 and AtCg00560 and AtCg00570 and AtCg00580 and AtCg00690 and AtCg00700
   KEGG R09503; MetaNetX MNXR112923

732. photosystem II (PSII_h_EXP_468), EC 1.10.3.9
   2 H2O, water [chloroplast] + 4 H+, proton [chloroplast] + 4 Photon [chloroplast] + 2 Plastoquinone-9 [chloroplast] + 0.0101535 prot_G00236 [chloroplast] + 0.00851752 prot_G00247 [chloroplast] + 0.0043989 prot_G00294 [chloroplast] + 0.00585607 prot_G00357 [chloroplast] + 0.00411388 prot_G00602 [chloroplast] + 0.00354605 prot_G00645 [chloroplast] + 0.00334461 prot_G00899 [chloroplast] + 0.0105954 prot_G00948 [chloroplast] + 0.00721216 prot_G00996 [chloroplast] + 0.0266649 prot_G01579 [chloroplast] + 0.0033811 prot_G01591 [chloroplast] + 0.0170967 prot_G01606 [chloroplast] + 0.0118793 prot_G01719 [chloroplast] + 0.0144323 prot_P56761 [chloroplast] + 0.00342562 prot_P56779 [chloroplast] + 0.00150243 prot_P56781 [chloroplast] + 0.0025454 prot_P56782 [chloroplast] + 0.00239724 prot_P56790 [chloroplast] + 0.00163125 prot_P60129 [chloroplast] + 0.00139477 prot_P61839 [chloroplast] + 0.00161446 prot_P62095 [chloroplast] + 0.00152104 prot_P62100 [chloroplast] + 0.00138054 prot_P62109 [chloroplast] + 0.00172321 prot_P62113 [chloroplast] -> O2, oxygen [chloroplast] + 4 H+, proton [thylakoidLumen] + 2 Plastoquinol-9 [chloroplast]
   Genes: ATSah_0_CG10480 and ATSah_0_CG10990 and ATSah_0_CG11090 and ATSah_0_CG11620 and ATSah_0_1G15510 and ATSah_0_1G42560 and ATSah_0_1G60130 and ATSah_0_1G70900 and ATSah_0_2G15380 and ATSah_0_2G30860 and ATSah_0_3G30240 and ATSah_0_3G46130 and ATSah_0_4G29200 and AtCg00070 and AtCg00080 and AtCg00220 and AtCg00270 and AtCg00300 and AtCg00550 and AtCg00560 and AtCg00570 and AtCg00580 and AtCg00690 and AtCg00700
   KEGG R09503; MetaNetX MNXR112923

733. photosystem II (PSII_h_EXP_469), EC 1.10.3.9
   2 H2O, water [chloroplast] + 4 H+, proton [chloroplast] + 4 Photon [chloroplast] + 2 Plastoquinone-9 [chloroplast] + 0.0101535 prot_G00236 [chloroplast] + 0.00851752 prot_G00247 [chloroplast] + 0.0043989 prot_G00294 [chloroplast] + 0.00585607 prot_G00357 [chloroplast] + 0.00411388 prot_G00602 [chloroplast] + 0.00354605 prot_G00645 [chloroplast] + 0.00334461 prot_G00899 [chloroplast] + 0.0105954 prot_G00948 [chloroplast] + 0.00721216 prot_G00996 [chloroplast] + 0.0266649 prot_G01579 [chloroplast] + 0.0170967 prot_G01637 [chloroplast] + 0.0033811 prot_G01673 [chloroplast] + 0.0118793 prot_G01719 [chloroplast] + 0.0144323 prot_P56761 [chloroplast] + 0.00342562 prot_P56779 [chloroplast] + 0.00150243 prot_P56781 [chloroplast] + 0.0025454 prot_P56782 [chloroplast] + 0.00239724 prot_P56790 [chloroplast] + 0.00163125 prot_P60129 [chloroplast] + 0.00139477 prot_P61839 [chloroplast] + 0.00161446 prot_P62095 [chloroplast] + 0.00152104 prot_P62100 [chloroplast] + 0.00138054 prot_P62109 [chloroplast] + 0.00172321 prot_P62113 [chloroplast] -> O2, oxygen [chloroplast] + 4 H+, proton [thylakoidLumen] + 2 Plastoquinol-9 [chloroplast]
   Genes: ATSah_0_CG10480 and ATSah_0_CG10980 and ATSah_0_CG11100 and ATSah_0_CG11620 and ATSah_0_1G15510 and ATSah_0_1G42560 and ATSah_0_1G60130 and ATSah_0_1G70900 and ATSah_0_2G15380 and ATSah_0_2G30860 and ATSah_0_3G30240 and ATSah_0_3G46130 and ATSah_0_4G29200 and AtCg00070 and AtCg00080 and AtCg00220 and AtCg00270 and AtCg00300 and AtCg00550 and AtCg00560 and AtCg00570 and AtCg00580 and AtCg00690 and AtCg00700
   KEGG R09503; MetaNetX MNXR112923